SRR9275062.asm1 (Gibbons-Lab/2021_microbiome_course_data): Riboflavin metabolism
Organism: an organism or community that the file does not name
3 reactions and 6 genes.
The model file names no subsystems; reactions are grouped by the subsystem or pathway that their identifiers have in BiGG, VMH, KEGG or MetaCyc, so a group may be only a fragment of its pathway.

- FMN C17H19N4O9P + H2O → Phosphate + Riboflavin C17H20N4O6 in the cytosol. Acid phosphatase (FMN) (EC 3.1.3.102, 3.1.3.2), encoded by k141_123_9 or k141_126_68 or k141_64_21 or k141_98_47.
- GTP + 3 H2O → 2 5 Diamino 6 hydroxy 4 5 phosphoribosylamino pyrimidine + Formate + 2 H+ + Diphosphate in the cytosol. GTP cyclohydrolase II, encoded by k141_105_20.
- 2 5 Diamino 6 hydroxy 4 5 phosphoribosylamino pyrimidine + H2O + H+ → 5-Amino-6-(5'-phosphoribosylamino)uracil + Ammonium in the cytosol. Diaminohydroxyphosphoribosylaminopyrimidine deaminase, encoded by k141_104_12.

Genes: k141_123_9, k141_126_68, k141_64_21, k141_98_47, k141_104_12, k141_105_20